Escherichia coli (tlubitz/SBtab): genome-scale metabolic model of Escherichia coli
File extended_core.xml in the GitHub repository tlubitz/SBtab.

The model has 116 reactions, 86 metabolites and 172 genes. Metabolites by compartment: cytoplasm 63, extracellular 23.
The model file names no subsystems; reactions are grouped by the subsystem or pathway that their identifiers have in BiGG, VMH, KEGG or MetaCyc, so a group may be only a fragment of its pathway.

Subsystems (reactions, genes):
- Exchange and demand reactions: 23, 0
- Transport, extracellular: 16, 13
- Glycolysis / Gluconeogenesis: 12, 21
- Citric Acid Cycle: 10, 14
- Pentose phosphate pathway: 10, 13
- Alternate Carbon Metabolism: 10, 16
- Transport: 8, 31
- Pyruvate metabolism: 7, 18
- Oxidative Phosphorylation: 7, 37
- Anaplerotic Reactions: 6, 7
- Glutamate metabolism: 4, 8
- Nucleotide Salvage Pathway: 1, 1
- Biomass and maintenance functions: 1, 0
- Reactions with no subsystem: 1, 0

Biomass reaction Biomass Objective Function with GAM: 1.496 3-Phospho-D-glycerate + 3.7478 Acetyl-CoA + 59.81 ATP + 0.361 D-Erythrose-4-phosphate + 0.0709 D-Fructose-6-phosphate + 0.129 Glyceraldehyde-3-phosphate + 0.205 D-Glucose-6-phosphate + 0.2557 L-Glutamine + 4.9414 L-Glutamate + 59.81 H2O + 3.547 Nicotinamide-adenine-dinucleotide + 13.0279 Nicotinamide-adenine-dinucleotide-phosphate-reduced + 1.7867 Oxaloacetate + 0.5191 Phosphoenolpyruvate + 2.8328 Pyruvate + 0.8977 alpha-D-Ribose-5-phosphate => 59.81 ADP + 4.1182 2-Oxoglutarate + 3.7478 Coenzyme-A + 59.81 H + 3.547 Nicotinamide-adenine-dinucleotide-reduced + 13.0279 Nicotinamide-adenine-dinucleotide-phosphate + 59.81 Phosphate